Gut microbiome atlas model msp_0416: Pyruvate metabolism
Organism: [Bacteroides] sp. CAG:709 (metagenomic species pangenome msp_0416)
13 reactions.
The model file names no subsystems; reactions are grouped by the subsystem or pathway that their identifiers have in BiGG, VMH, KEGG or MetaCyc, so a group may be only a fragment of its pathway.

reaction | equation | compartment | EC | gene rule | PMID
rxn00159: (S)-Malate:NADP+ oxidoreductase(oxaloacetate-decarboxylating) | NAD + L-Malate <-> NADH + CO2 + Pyruvate | cytosol | 1.1.1.38, 1.1.1.39, 1.1.1.40, 4.1.1.3 | - | -
rxn00147: ATP:pyruvate,water phosphotransferase | H2O + ATP + Pyruvate -> Phosphate + AMP + Phosphoenolpyruvate + H+ | cytosol | 2.7.9.2 | - | -
rxn00151: ATP:pyruvate,orthophosphate phosphotransferase | PPi + AMP + Phosphoenolpyruvate -> ATP + Phosphate + Pyruvate + H+ | cytosol | 2.7.9.1 | - | -
rxn00157: Acetyl-CoA:formate C-acetyltransferase | CoA + Pyruvate -> Acetyl-CoA + Formate | cytosol | 2.3.1.54 | - | -
rxn00170: Acetyl-CoA hydrolase | H2O + Acetyl-CoA -> CoA + Acetate + H+ | cytosol | 3.1.2.1 | - | -
rxn00677: Acetyl-CoA:propanoate CoA-transferase | Acetyl-CoA + Propionate <-> Acetate + Propionyl-CoA | cytosol | 2.8.3.1 | - | -
rxn00161: (S)-Malate:NADP+ oxidoreductase(oxaloacetate-decarboxylating) | NADP + L-Malate <-> NADPH + CO2 + Pyruvate | cytosol | 1.1.1.38, 1.1.1.39, 1.1.1.40, 4.1.1.3 | - | -
rxn01667: NTP:pyruvate O2-phosphotransferase | Phosphoenolpyruvate + NDP -> Pyruvate + NTP | cytosol | 2.7.1.40 | - | -
rxn00162: Oxaloacetate carboxy-lyase | Oxaloacetate + H+ -> CO2 + Pyruvate | cytosol | 4.1.1.3 | - | -
rxn00176: Acetyl adenylate:CoA ligase (AMP-forming) | CoA + Acetyl adenylate -> AMP + Acetyl-CoA | cytosol | 6.2.1.1 | - | -
rxn00226: Acetate:CoA ligase (AMP-forming) | PPi + Acetyl adenylate -> ATP + Acetate + H+ | cytosol | 6.2.1.1 | - | -
rxn01274: S-(2-Hydroxyacyl)glutathione hydrolase | H2O + (R)-S-Lactoylglutathione -> GSH + H+ + D-Lactate | cytosol | 3.1.2.6 | - | -
rxn01834: (R)-S-Lactoylglutathione methylglyoxal-lyase (isomerizing) | (R)-S-Lactoylglutathione -> GSH + 2-Oxopropanal | cytosol | 4.4.1.5 | - | -